Tyrosine metabolism in Escherichia coli O104 H4 str 11 02092
Subsystem of AGORA2 Escherichia coli O104 H4 str 11 02092, a genome-scale metabolic model of Escherichia coli O104 H4 str 11 02092, version 2.01. It holds 9 reactions and 21 genes.

- 3,4-Dihydroxymandelaldehyde + H+ + NADH ⇌ 3,4-Dihydroxyphenylethyleneglycol + NAD+ in the cytosol. 3, 4-Dihydroxyphenylethyleneglycol:NAD+ Oxidoreductase (EC 1.1.1.1), encoded by BAE64_RS07920 or BAE64_RS12070 or BAE64_RS05600 or WP_000737352.1 or BAE64_RS27410 or BAE64_RS02765 or BAE64_RS28285 or WP_001386983.1 or BAE64_RS01350 or WP_000061766.1.
- L-Arogenate + NAD+ ⇌ CO2 + NADH + L-tyrosine in the cytosol. Arogenate dehydrogenase (NAD+) (EC 1.3.1.43), encoded by 1240770.3.4318_10_23.peg.
- S-Adenosyl-L-methionine + NADPH + L-tyrosine ⇌ 5-Deoxyadenosine + H+ + Iminoglycine + L-methionine + NADP+ + p-Cresol in the cytosol. 2-iminoacetate synthase, encoded by 1240770.3.1237.peg.
- 2-Oxoglutarate + L-tyrosine ⇌ 3-(4-hydroxyphenyl)pyruvate + L-glutamate in the cytosol. Tyrosine Transaminase (EC 2.6.1.1, 2.6.1.5, 2.6.1.57, 2.6.1.9), encoded by 1240770.3.1309_16.peg or 1240770.3.1997_21.peg or 1240770.3.3073_21.peg or 1240770.3.3634_20.peg.
- 2 3-(4-hydroxyphenyl)pyruvate + O2 → 2 4-hydroxyphenylacetate + 2 CO2 in the cytosol. 4-Hydroxyphenylpyruvate:oxygen oxidoreductase (decarboxylating), encoded by WP_000815352.1.
- Maleylpyruvate ⇌ 3-Fumarylpyruvate in the cytosol. 3-Maleylpyruvate cis-trans-isomerase, encoded by WP_000969376.1 or WP_000861334.1.
- NAD+ + Prephenate → 3-(4-hydroxyphenyl)pyruvate + CO2 + NADH in the cytosol. prephenate dehydrogenase (EC 1.3.1.12), encoded by 1240770.3.4318_10_23.peg.
- NADP+ + Prephenate → 3-(4-hydroxyphenyl)pyruvate + CO2 + NADPH in the cytosol. PrephenateNADP+ oxidoreductase(decarboxylating) (EC 1.3.1.13), encoded by BAE64_RS21720.
- H2O + O2 + Tyramine → (4-hydroxyphenyl)acetaldehyde + Hydrogen peroxide + Ammonium in the cytosol. Tyramine:Oxygen Oxidoreductase (Deaminating) (Flavin-Containing) (Cytosol) (EC 1.4.3.21, 1.4.3.4, 1.4.9.2, 1.4.99.4), encoded by BAE64_RS02325.

Genes: 1240770.3.1237.peg, BAE64_RS07920, BAE64_RS12070, BAE64_RS05600, WP_000737352.1, BAE64_RS27410, BAE64_RS02765, BAE64_RS28285, WP_001386983.1, BAE64_RS01350, WP_000061766.1, WP_000815352.1, 1240770.3.4318_10_23.peg, WP_000969376.1, WP_000861334.1, BAE64_RS21720, BAE64_RS02325, 1240770.3.1309_16.peg, 1240770.3.1997_21.peg, 1240770.3.3073_21.peg, 1240770.3.3634_20.peg